One subsystem of m9-EX_ttdca_e:3.19-myristic_acidContext_Model (extrevaro/e-merlin), a genome-scale metabolic model of Pseudomonas putida KT2440: 3 reactions and 4 genes.
The model file names no subsystems; reactions are grouped by the subsystem or pathway that their identifiers have in BiGG, VMH, KEGG or MetaCyc, so a group may be only a fragment of its pathway.

reaction | equation | compartment | EC | gene rule | PMID
Pyruvate dehydrogenase (dihydrolipoamide dehydrogenase) reversible | Dihydrolipoamide C8H17NOS2 + NAD+ ⇌ H+ + Lipoamide C8H15NOS2 + NADH | cytosol | 1.8.1, 1.8.1.4 | PP_4187 or PP_5366 | -
Oxoglutarate dehydrogenase (lipoamide) | 2-Oxoglutarate + H+ + Lipoamide C8H15NOS2 ⇌ CO2 + S Succinyldihydrolipoamide C12H20NO4S2 | cytosol | 1.2.4.2 | PP_4189 | -
Oxoglutarate dehydrogenase (dihydrolipoamide S-succinyltransferase) | CoA + S Succinyldihydrolipoamide C12H20NO4S2 ⇌ Dihydrolipoamide C8H17NOS2 + Succinyl-CoA | cytosol | 2.3.1.61 | PP_4188 | -

Subsystem: TCA cycle